Beta-Alanine in Toxoplasma gondii
Subsystem of iCS382 (desmondlun/MOST), a genome-scale metabolic model of Toxoplasma gondii. It holds 4 reactions.

1. spermidine dehydrogenase (1.5.99.6), EC 1.5.99.6
   H2O + O2 + spermidine → H2O2 + 4-aminobutyraldehyde + 1,3-diaminopropane  (cytosol)
   KEGG R01914

2. aldehyde dehydrogenase (NAD+) (1.2.1.3c), EC 1.2.1.3
   NAD+ + H2O + 4-aminobutyraldehyde → NADH + H+ + 4-aminobutanoate  (cytosol)
   KEGG R02549

3. primary-amine oxidase (1.4.3.21), EC 1.4.3.21
   H2O + O2 + 1,3-diaminopropane → H2O2 + 3-aminopropanal + NH3  (cytosol)
   KEGG R03139

4. aldehyde dehydrogenase (NAD+) (1.2.1.3b), EC 1.2.1.3
   NAD+ + H2O + 3-aminopropanal → NADH + H+ + beta-alanine  (cytosol)
   KEGG R00904